# Citrate cycle (TCA cycle) - Lactococcus lactis subsp. cremoris MG1363
KEGG pathway llm00020
Organism: Lactococcus lactis subsp. cremoris MG1363 (Prokaryotes > Bacteria > Bacilli > Lactococcus)
Genes are placed on KEGG's reference pathway by orthology. The organism may not use every step.
Class: Metabolism > Carbohydrate metabolism

[Citrate cycle, first carbon oxidation, oxaloacetate => 2-oxoglutarate (module M00010, complete in this genome)]
Step 1: Oxaloacetate + Acetyl-CoA <=> Citrate. Citrate + CoA <=> Acetyl-CoA + H2O + Oxaloacetate (R00351, EC 2.3.3.5). Catalysed by 2-methylcitrate synthase: gltA (llmg_0635).
Step 2: Citrate <=> Isocitrate. Citrate <=> cis-Aconitate + H2O (R01325, EC 4.2.1.3). Catalysed by aconitate hydratase A / 2-methylisocitrate dehydratase: citB (llmg_0636). Then: Isocitrate <=> cis-Aconitate + H2O (R01900, EC 4.2.1.3). Catalysed by aconitate hydratase A / 2-methylisocitrate dehydratase: citB. Alternatively: Citrate <=> Isocitrate (R01324, EC 4.2.1.3). Catalysed by aconitate hydratase A / 2-methylisocitrate dehydratase: citB.
Step 3: Isocitrate => 2-Oxoglutarate. Isocitrate + NADP+ <=> Oxalosuccinate + NADPH + H+ (R01899, EC 1.1.1.42). Catalysed by isocitrate dehydrogenase: icd (llmg_0637). Then: Oxalosuccinate <=> 2-Oxoglutarate + CO2 (R00268, EC 1.1.1.42). Catalysed by isocitrate dehydrogenase: icd. Alternatively: Isocitrate + NADP+ <=> 2-Oxoglutarate + CO2 + NADPH + H+ (R00267, EC 1.1.1.42). Catalysed by isocitrate dehydrogenase: icd.

[Pyruvate oxidation, pyruvate => acetyl-CoA (module M00307, complete in this genome)]
Step 1: Pyruvate + Thiamin diphosphate => 2-(alpha-Hydroxyethyl)thiamine diphosphate. Pyruvate + Thiamin diphosphate <=> 2-(alpha-Hydroxyethyl)thiamine diphosphate + CO2 (R00014, EC 1.2.4.1). Catalysed by pyruvate dehydrogenase E1 component subunit alpha: pdhA (llmg_0074); pyruvate dehydrogenase E1 component subunit beta: pdhB (llmg_0073).
Step 2: 2-(alpha-Hydroxyethyl)thiamine diphosphate + Enzyme N6-(lipoyl)lysine <=> [Dihydrolipoyllysine-residue acetyltransferase] S-acetyldihydrolipoyllysine + Thiamin diphosphate (R03270, EC 1.2.4.1). Catalysed by pyruvate dehydrogenase E1 component subunit alpha: pdhA; pyruvate dehydrogenase E1 component subunit beta: pdhB.
Step 3: [Dihydrolipoyllysine-residue acetyltransferase] S-acetyldihydrolipoyllysine <=> Acetyl-CoA + Enzyme N6-(dihydrolipoyl)lysine. Acetyl-CoA + Enzyme N6-(dihydrolipoyl)lysine <=> CoA + [Dihydrolipoyllysine-residue acetyltransferase] S-acetyldihydrolipoyllysine (R02569, EC 2.3.1.12). Catalysed by pyruvate dehydrogenase E2 component (dihydrolipoyllysine-residue acetyltransferase): pdhC (llmg_0072).
  Alternative to steps 1-3: Pyruvate => Acetyl-CoA. Pyruvate + CoA + NAD+ <=> Acetyl-CoA + CO2 + NADH + H+ (R00209, EC 1.2.1.104). Catalysed by pyruvate dehydrogenase E1 component subunit alpha: pdhA; pyruvate dehydrogenase E1 component subunit beta: pdhB; dihydrolipoyl dehydrogenase: pdhD (llmg_0071); pyruvate dehydrogenase E2 component (dihydrolipoyllysine-residue acetyltransferase): pdhC. Alternatively: 2 Reduced ferredoxin + Acetyl-CoA + CO2 + 2 H+ <=> 2 Oxidized ferredoxin + Pyruvate + CoA (R01196, EC 1.2.7.1). Catalysed by pyruvate-ferredoxin/flavodoxin oxidoreductase: nifJ (llmg_0447). Alternatively: Pyruvate + CoA + Oxidized flavodoxin <=> Acetyl-CoA + CO2 + Reduced flavodoxin (R10866, EC 1.2.8.1). Catalysed by pyruvate-ferredoxin/flavodoxin oxidoreductase: nifJ.
Step 4: Enzyme N6-(dihydrolipoyl)lysine <=> Enzyme N6-(lipoyl)lysine. Enzyme N6-(dihydrolipoyl)lysine + NAD+ <=> Enzyme N6-(lipoyl)lysine + NADH + H+ (R07618, EC 1.8.1.4). Catalysed by dihydrolipoyl dehydrogenase: pdhD.

[Further reactions]
  Pyruvate => Oxaloacetate. ATP + Pyruvate + HCO3- <=> ADP + Orthophosphate + Oxaloacetate (R00344, EC 6.4.1.1). Catalysed by pyruvate carboxylase: pycA (llmg_0634).

[Modules complete in this genome]
  Citrate cycle, first carbon oxidation, oxaloacetate => 2-oxoglutarate (M00010)
  Pyruvate oxidation, pyruvate => acetyl-CoA (M00307)
